Lactobacillus casei T71499 (Tjmoutinho/Lactobacillus): Thiamine metabolism
Organism: Lacticaseibacillus casei T71499
7 reactions and 8 genes.
The model file names no subsystems; reactions are grouped by the subsystem or pathway that their identifiers have in BiGG, VMH, KEGG or MetaCyc, so a group may be only a fragment of its pathway.

reaction | equation | compartment | EC | gene rule | PMID
ATP:thiamine diphosphotransferase | ATP + Thiamin <-> AMP + TPP + H+ | cytosol | 2.7.6.2 | 1051658_._3_._peg_._1702 | -
ATP:thiamin-phosphate phosphotransferase | ATP + H+ + Thiamine phosphate <-> ADP + TPP | cytosol | 2.7.4.16 | 1051658_._3_._peg_._1123 | -
Thiamin hydrolase | H2O + Thiamin -> H+ + Toxopyrimidine + 4-Methyl-5--2-hydroxyethyl-thiazole | cytosol | 3.5.99.2 | 1051658_._3_._peg_._293 or 1051658_._3_._peg_._485 | -
ATP:4-amino-5-hydroxymethyl-2-methylpyrimidine 5-phosphotransferase | ATP + Toxopyrimidine <-> ADP + H+ + 4-Amino-5-phosphomethyl-2-methylpyrimidine | cytosol | 2.7.1.49 | 1051658_._3_._peg_._289 or 1051658_._3_._peg_._754 | -
ATP:4-amino-2-methyl-5-phosphomethylpyrimidine phosphotransferase | ATP + H+ + 4-Amino-5-phosphomethyl-2-methylpyrimidine <-> ADP + 4-Amino-2-methyl-5-diphosphomethylpyrimidine | cytosol | 2.7.4.7 | 1051658_._3_._peg_._289 or 1051658_._3_._peg_._754 | -
2-methyl-4-amino-5-hydroxymethylpyrimidine-diphosphate:4-methyl-5-(2-phosphoethyl)-thiazole 2-methyl-4-aminopyridine-5-methenyltransferase | 4-Methyl-5--2-phosphoethyl-thiazole + 4-Amino-2-methyl-5-diphosphomethylpyrimidine <-> PPi + Thiamine phosphate | cytosol | 2.5.1.3 | 1051658_._3_._peg_._290 | -
ATP:4-methyl-5-(2-hydroxyethyl)-thiazole 2-phosphotransferase | ATP + 4-Methyl-5--2-hydroxyethyl-thiazole <-> ADP + H+ + 4-Methyl-5--2-phosphoethyl-thiazole | cytosol | 2.7.1.50 | 1051658_._3_._peg_._291 | -

Genes: 1051658_._3_._peg_._290, 1051658_._3_._peg_._289, 1051658_._3_._peg_._754, 1051658_._3_._peg_._1702, 1051658_._3_._peg_._293, 1051658_._3_._peg_._485, 1051658_._3_._peg_._291, 1051658_._3_._peg_._1123